A KEGG organism pathway
Organism: Yersinia pestis KIM10+ (biovar Mediaevalis) (Prokaryotes > Bacteria > Enterobacteria > Yersinia)
Derived from the reference map by orthology, which does not show that the pathway is active here.

## Reaction sequence 1
(1) Pimeloyl-[acyl-carrier protein] => 8-Amino-7-oxononanoate. Pimeloyl-[acyl-carrier protein] + L-Alanine <=> 8-Amino-7-oxononanoate + Acyl-carrier protein + CO2 (R10124, EC 2.3.1.47). Catalysed by 8-amino-7-oxononanoate synthase: bioF (y3030).
(2) New starting compound: Pimeloyl-CoA => 8-Amino-7-oxononanoate. Pimeloyl-CoA + L-Alanine <=> 8-Amino-7-oxononanoate + CoA + CO2 (R03210, EC 2.3.1.47). Catalysed by 8-amino-7-oxononanoate synthase: bioF.
(3) 8-Amino-7-oxononanoate => 7,8-Diaminononanoate. S-Adenosyl-L-methionine + 8-Amino-7-oxononanoate <=> S-Adenosyl-4-methylthio-2-oxobutanoate + 7,8-Diaminononanoate (R03231, EC 2.6.1.62). Catalysed by adenosylmethionine---8-amino-7-oxononanoate aminotransferase: bioA (y3032).
(4) 7,8-Diaminononanoate => Dethiobiotin. ATP + 7,8-Diaminononanoate + CO2 <=> ADP + Orthophosphate + Dethiobiotin (R03182, EC 6.3.3.3). Catalysed by dethiobiotin synthetase: y2111, bioD (y3028).
(5) Dethiobiotin => Biotin. Dethiobiotin + Sulfur donor + 2 S-Adenosyl-L-methionine + 2 e- + 2 H+ <=> Biotin + 2 L-Methionine + 2 5'-Deoxyadenosine (R01078, EC 2.8.1.6). Catalysed by biotin synthase: bioB (y3031).

## Reaction sequence 2 (genes listed for only part of it)
(1) Malonyl-[acyl-carrier protein] => Malonyl-[acp] methyl ester. S-Adenosyl-L-methionine + Malonyl-[acyl-carrier protein] <=> S-Adenosyl-L-homocysteine + Malonyl-[acp] methyl ester (R09543, EC 2.1.1.197). Catalysed by malonyl-CoA O-methyltransferase: bioC (y3029).
(2) Malonyl-[acp] methyl ester => 3-Ketoglutaryl-[acp] methyl ester. Malonyl-[acp] methyl ester + Malonyl-[acyl-carrier protein] <=> 3-Ketoglutaryl-[acp] methyl ester + CO2 + Acyl-carrier protein (R10115, EC 2.3.1.179, 2.3.1.41). Catalysed by 3-oxoacyl-[acyl-carrier-protein] synthase I: fabB (y1591), fabF (y2714); 3-oxoacyl-[acyl-carrier-protein] synthase II: fabF (y1760), fabF (y2744).
(3) 3-Ketoglutaryl-[acp] methyl ester => 3-Hydroxyglutaryl-[acp] methyl ester. 3-Ketoglutaryl-[acp] methyl ester + NADPH + H+ <=> 3-Hydroxyglutaryl-[acp] methyl ester + NADP+ (R10116, EC 1.1.1.100). Catalysed by 3-oxoacyl-[acyl-carrier protein] reductase: fabG (y1758), fabG (y2713).
(4) 3-Hydroxyglutaryl-[acp] methyl ester => Enoylglutaryl-[acp] methyl ester. 3-Hydroxyglutaryl-[acp] methyl ester <=> Enoylglutaryl-[acp] methyl ester + H2O (R10117, EC 4.2.1.59). Catalysed by 3-hydroxyacyl-[acyl-carrier-protein] dehydratase: fabZ (y2715), fabZ (y3124).
(5) Enoylglutaryl-[acp] methyl ester => Glutaryl-[acp] methyl ester. Reaction R10118. No gene is listed for this step.
(6) Glutaryl-[acp] methyl ester => 3-Ketopimeloyl-[acp] methyl ester. Glutaryl-[acp] methyl ester + Malonyl-[acyl-carrier protein] <=> 3-Ketopimeloyl-[acp] methyl ester + CO2 + Acyl-carrier protein (R10119, EC 2.3.1.179, 2.3.1.41). Catalysed by 3-oxoacyl-[acyl-carrier-protein] synthase I: fabB, fabF; 3-oxoacyl-[acyl-carrier-protein] synthase II: fabF.
(7) 3-Ketopimeloyl-[acp] methyl ester => 3-Hydroxypimeloyl-[acp] methyl ester. 3-Ketopimeloyl-[acp] methyl ester + NADPH + H+ <=> 3-Hydroxypimeloyl-[acp] methyl ester + NADP+ (R10120, EC 1.1.1.100). Catalysed by 3-oxoacyl-[acyl-carrier protein] reductase: fabG.
(8) 3-Hydroxypimeloyl-[acp] methyl ester => Enoylpimeloyl-[acp] methyl ester. 3-Hydroxypimeloyl-[acp] methyl ester <=> Enoylpimeloyl-[acp] methyl ester + H2O (R10121, EC 4.2.1.59). Catalysed by 3-hydroxyacyl-[acyl-carrier-protein] dehydratase: fabZ.
(9) Enoylpimeloyl-[acp] methyl ester => Pimeloyl-[acyl-carrier protein] methyl ester. Reaction R10122. No gene is listed for this step.
(10) Pimeloyl-[acyl-carrier protein] methyl ester => Pimeloyl-[acyl-carrier protein]. Pimeloyl-[acyl-carrier protein] methyl ester + H2O <=> Pimeloyl-[acyl-carrier protein] + Methanol (R09725, EC 3.1.1.85). Catalysed by pimeloyl-[acyl-carrier protein] methyl ester esterase: bioH (y3908).

## Further reactions
- 8-Amino-7-(carboxyamino)nonanoate => Dethiobiotin. 8-Amino-7-(carboxyamino)nonanoate + ATP <=> Dethiobiotin + ADP + Orthophosphate (R12934, EC 6.3.3.3). Catalysed by dethiobiotin synthetase: y2111, bioD.
- Biotin => Biotinyl-5'-AMP. ATP + Biotin <=> Diphosphate + Biotinyl-5'-AMP (R01074, EC 6.3.4.15). Catalysed by BirA family transcriptional regulator, biotin operon repressor / biotin---[acetyl-CoA-carboxylase] ligase: birA (y0472).
- Biotinyl-5'-AMP => Holo-[carboxylase]. Biotinyl-5'-AMP + Apo-[carboxylase] <=> AMP + Holo-[carboxylase] (R05145, EC 6.3.4.15). Catalysed by BirA family transcriptional regulator, biotin operon repressor / biotin---[acetyl-CoA-carboxylase] ligase: birA.
- Biotin sulfoxide => Biotin. Biotin sulfoxide + NADPH + H+ <=> Biotin + NADP+ + H2O (R10127, EC 1.-.-.-). Catalysed by biotin/methionine sulfoxide reductase: y3182.

This pathway is Biotin metabolism - Yersinia pestis KIM10+ (biovar Mediaevalis).
KEGG pathway ypk00780
Class: Metabolism > Metabolism of cofactors and vitamins

Biotin (vitamin H or vitamin B7) is the essential cofactor of biotin-dependent carboxylases, such as pyruvate carboxylase and acetyl-CoA carboxylase. Mammals cannot synthesize biotin, while in bacteria, fungi, and plants it is synthesized from pimelate thioester through different pathways. In E. coli and many organisms, pimelate thioester is derived from malonyl-ACP. The pathway starts with the methylation to malonyl-ACP methyl ester, followed by the fatty acid chain elongation cycle to form pimeloyl-ACP methyl ester, which is then demethylated to form pimeloyl-ACP. Pimeloyl-ACP is converted to biotin through the final four steps in the biotin bicyclic ring assembly, which are conserved among biotin-producing organisms. In B. subtilis, biotin is derived from pimeloyl-ACP formed by oxidative cleavage of long-chain acyl-ACPs. Some bacteria synthesize biotin from pimeloyl-CoA derived from pimelate. Biotin is covalently attached to biotin-dependent carboxylase by biotin protein ligase, also known as holocarboxylase synthase in mammals, to form an active holocarboxylase. After degradation of the biotinylated carboxylase into biocytin, it is further degraded by biotinidase to release free biotin, which is recycled in holocarboxylase synthesis. Biotin is catabolized by beta-oxidation of the valeric acid side chain or oxidation of sulfur in the heterocyclic ring.

## Modules complete in this genome
- Biotin biosynthesis, pimeloyl-ACP/CoA => biotin (M00123)
